Ascorbate and aldarate metabolism - Paenibacillus polymyxa M1
KEGG pathway ppo00053
Organism: Paenibacillus polymyxa M1 (Prokaryotes > Bacteria > Bacilli > Paenibacillus)
Genes are placed on KEGG's reference pathway by orthology. The organism may not use every step.
Class: Metabolism > Carbohydrate metabolism

[Reactions]
UDP-glucose => UDP-glucuronate. UDP-glucose + H2O + 2 NAD+ <=> UDP-glucuronate + 2 NADH + 2 H+ (R00286, EC 1.1.1.22). Catalysed by UDPglucose 6-dehydrogenase: ugdH (PPM_1104), tuaD (PPM_1122).
beta-D-Glucuronoside => D-Glucuronate. H2O + beta-D-Glucuronoside <=> D-Glucuronate + Alcohol (R01478, EC 3.2.1.31). Catalysed by beta-glucuronidase: gusB (PPM_2435).
Ascorbate => L-Ascorbate 6-phosphate. Protein N(pi)-phospho-L-histidine + Ascorbate <=> Protein histidine + L-Ascorbate 6-phosphate (R07671, EC 2.7.1.194). Catalysed by ascorbate PTS system EIIC component: sgaT (PPM_3720).
L-Ribulose 5-phosphate <=> D-Xylulose 5-phosphate (R05850, EC 5.1.3.4). Catalysed by L-ribulose-5-phosphate 4-epimerase: araD3 (PPM_5002).
D-Glucuronolactone <=> D-Glucarate. D-Glucuronolactone + NAD+ + 2 H2O <=> D-Glucarate + NADH + H+ (R02957, EC 1.2.1.3). Catalysed by aldehyde dehydrogenase (NAD+): aldH (PPM_0074).
2,5-Dioxopentanoate <=> 2-Oxoglutarate. 2,5-Dioxopentanoate + NADP+ + H2O <=> 2-Oxoglutarate + NADPH + H+ (R00264, EC 1.2.1.3). Catalysed by aldehyde dehydrogenase (NAD+): aldH.
D-Galacturonate => D-Galactaro-1,5-lactone. D-Galacturonate + NAD+ <=> D-Galactaro-1,5-lactone + NADH + H+ (R10841, EC 1.1.1.203). Catalysed by uronate dehydrogenase: agmE (PPM_3475).
